Vitamin B6 metabolism in Pantoea ananatis LMG 5342
Subsystem of Path2Models BMID000000140822, a genome-scale metabolic model of Pantoea ananatis LMG 5342. It holds 18 reactions and 15 genes.
The model assigns no subsystems; reactions are grouped by the KEGG pathway of their KEGG reaction, so a group may be only a fragment of its pathway. Arrows are two-way because the pipeline did not curate directions.

reaction | equation | compartment | EC | gene rule | PMID
MNXR4532_i: Pyridoxamine-5'-phosphate:oxygen oxidoreductase (deaminating) | H2O + pyridoxamine 5'-phosphate(1-) + dioxygen <=> NH4(+) + pyridoxal 5'-phosphate + hydrogen peroxide | intracellular | 1.4.3.5 | PANA5342_2427 or MetaCyc_GJWO_2468_MONOMER | -
MNXR14875_i: Pyridoxamine:oxygen oxidoreductase (deaminating) | H2O + dioxygen + pyridoxaminium(1+) <=> NH4(+) + hydrogen peroxide + pyridoxal | intracellular | 1.4.3.5 | PANA5342_2427 | -
MNXR4538_i: ATP:pyridoxal 5'-phosphotransferase | H(+) + pyridoxal 5'-phosphate + ADP <=> ATP + pyridoxal | intracellular | 2.7.1.35 | PANA5342_2425 or MetaCyc_GJWO_2466_MONOMER | -
MNXR4540_i: Pyridoxine:oxygen oxidoreductase (deaminating) | dioxygen + pyridoxine <=> hydrogen peroxide + pyridoxal | intracellular | 1.1.3.12, 1.4.3.5 | PANA5342_2427 | -
MNXR6914_i: Pyridoxine:NADP+ 4-oxidoreductase | H(+) + pyridoxal + NADPH <=> pyridoxine + NADP(+) | intracellular | 1.1.1.65 | PANA5342_2427 | -
MNXR4539_i: ATP:pyridoxine 5'-phosphotransferase | H(+) + pyridoxine 5'-phosphate(2-) + ADP <=> ATP + pyridoxine | intracellular | 2.7.1.-, 2.7.1.35 | PANA5342_2425 or MetaCyc_GJWO_2466_MONOMER | -
MNXR4141_i: pyridoxine-5'-phosphate phosphohydrolase | H2O + pyridoxine 5'-phosphate(2-) <=> pyridoxine + phosphate | intracellular | 3.1.3.74 | PANA5342_2425 | -
MNXR4543_i: pyridoxal-5'-phosphate phosphohydrolase | pyridoxal + phosphate <=> pyridoxal 5'-phosphate + H2O | intracellular | 3.1.3.74 | PANA5342_2425 | -
MNXR4138_i: Pyridoxine 5-phosphate:oxygen oxidoreductase | dioxygen + pyridoxine 5'-phosphate(2-) <=> pyridoxal 5'-phosphate + hydrogen peroxide | intracellular | 1.4.3.5 | PANA5342_2427 or MetaCyc_GJWO_2468_MONOMER | -
MNXR4534_i: ATP:pyridoxal 5'-phosphotransferase | H(+) + pyridoxamine 5'-phosphate(1-) + ADP <=> ATP + pyridoxaminium(1+) | intracellular | 2.7.1.35 | PANA5342_2425 or MetaCyc_GJWO_2466_MONOMER | -
MNXR3064_i: pyridoxamine-5'-phosphate phosphohydrolase | H2O + pyridoxamine 5'-phosphate(1-) <=> pyridoxaminium(1+) + phosphate | intracellular | 3.1.3.74 | PANA5342_2425 | -
MNXR8716_i: pyridoxine 5'-phosphate synthase | H(+) + 2 H2O + pyridoxine 5'-phosphate(2-) + phosphate <=> 3-ammonio-2-oxopropyl phosphate(1-) + 1-deoxy-D-xylulose 5-phosphate(2-) | intracellular | 2.6.99.2 | PANA5342_1153 or MetaCyc_GJWO_1184_MONOMER | -
MNXR60406_i: R07406 | 2 H(+) + (2S)-2-amino-3-oxo-4-(phosphonatooxy)butanoate <=> 3-ammonio-2-oxopropyl phosphate(1-) + CO(2) | intracellular | 1.1.1.262 | - | -
MNXR239_i: O-Phospho-4-hydroxy-L-threonine phospho-lyase (adding water) | H2O + 4-(phosphonooxy)-L-threonine <=> 4-hydroxy-L-threonine + phosphate | intracellular | 4.2.3.1 | PANA5342_3657 | -
MNXR56517_i: NAD-dependent threonine 4-phosphate dehydrogenase | 2 H(+) + NADH(2-) + (2S)-2-amino-3-oxo-4-(phosphonatooxy)butanoate <=> 4-(phosphonooxy)-L-threonine + NAD(+) | intracellular | 1.1.1.262 | PANA5342_3627 or PANA5342_p10089 | -
MNXR4160_i: 4-phospho-D-erythronate:NAD+ 2-oxidoreductase | H(+) + NADH(2-) + (R)-3-hydroxy-2-oxo-4-(phosphonatoooxy)butanoate <=> 4-O-phosphonato-D-erythronate(3-) + NAD(+) | intracellular | 1.1.1.290 | PANA5342_1382 or MetaCyc_GJWO_1419_MONOMER | -
MNXR1822_i: D-erythrose 4-phosphate:NAD+ oxidoreductase | H2O + D-erythrose 4-phosphate(2-) + NAD(+) <=> 2 H(+) + NADH(2-) + 4-O-phosphonato-D-erythronate(3-) | intracellular | 1.2.1.72 | PANA5342_0870 or MetaCyc_GJWO_890_MONOMER | -
MNXR32039_i: O-Phospho-4-hydroxy-L-threonine:2-oxoglutarate aminotransferase | 2-oxoglutarate + 4-(phosphonooxy)-L-threonine <=> (R)-3-hydroxy-2-oxo-4-(phosphonatoooxy)butanoate + L-glutamate | intracellular | 2.6.1.52 | PANA5342_2928 or MetaCyc_GJWO_2973_MONOMER | -